Path2Models BMID000000142540: genome-scale metabolic model of Mycobacterium tuberculosis str. Beijing/NITR203
Generated automatically from KEGG and MetaCyc with the SuBliMinaL Toolbox for the Path2Models project (PMID 24180668). The file also holds 987 placeholder transport steps without genes, one for each metabolite, which are not listed.

The model has 898 reactions, 1917 metabolites and 622 genes. Metabolites by compartment: intracellular 943, extracellular 941, biomass 33.
The model assigns no subsystems; reactions are grouped by the KEGG pathway of their KEGG reaction, so a group may be only a fragment of its pathway. Arrows are two-way because the pipeline did not curate directions.

Subsystems (reactions, genes):
- Purine metabolism: 71, 59
- Pyrimidine metabolism: 41, 42
- Glycolysis / Gluconeogenesis: 37, 41
- Pyruvate metabolism: 37, 55
- Porphyrin and chlorophyll metabolism: 37, 25
- Arginine and proline metabolism: 36, 34
- Carbon fixation pathways in prokaryotes: 30, 86
- Phenylalanine, tyrosine and tryptophan biosynthesis: 29, 20
- Methane metabolism: 28, 39
- Alanine, aspartate and glutamate metabolism: 28, 26
- Cysteine and methionine metabolism: 28, 27
- Citrate cycle (TCA cycle): 26, 39
- Starch and sucrose metabolism: 26, 26
- Amino sugar and nucleotide sugar metabolism: 25, 25
- Fatty acid degradation: 25, 39
- Glycine, serine and threonine metabolism: 24, 32
- Valine, leucine and isoleucine biosynthesis: 24, 13
- One carbon pool by folate: 22, 15
- Aminoacyl-tRNA biosynthesis: 22, 23
- Valine, leucine and isoleucine degradation: 21, 51
- Folate biosynthesis: 21, 17
- Reactions with no subsystem: 20, 50
- Carbon fixation in photosynthetic organisms: 19, 16
- Pentose phosphate pathway: 19, 18
- Tyrosine metabolism: 19, 10
- Pantothenate and CoA biosynthesis: 19, 19
- Propanoate metabolism: 17, 44
- Glyoxylate and dicarboxylate metabolism: 17, 37
- Terpenoid backbone biosynthesis: 17, 25
- Nicotinate and nicotinamide metabolism: 17, 15
- Glycerophospholipid metabolism: 16, 19
- Nitrogen metabolism: 15, 19
- Butanoate metabolism: 14, 60
- Fatty acid elongation: 14, 33
- Lysine biosynthesis: 14, 12
- Galactose metabolism: 13, 13
- Glutathione metabolism: 13, 13
- Fatty acid biosynthesis: 13, 11
- Peptidoglycan biosynthesis: 13, 9
- Ubiquinone and other terpenoid-quinone biosynthesis: 12, 11
- Phenylalanine metabolism: 12, 37
- Tryptophan metabolism: 11, 41
- Histidine metabolism: 11, 13
- Fructose and mannose metabolism: 10, 10
- Sulfur metabolism: 10, 11
- Cyanoamino acid metabolism: 10, 8
- Chlorocyclohexane and chlorobenzene degradation: 10, 5
- Riboflavin metabolism: 10, 7
- Biosynthesis of unsaturated fatty acids: 9, 9
- Thiamine metabolism: 9, 9
- Biotin metabolism: 9, 9
- Inositol phosphate metabolism: 8, 8
- Taurine and hypotaurine metabolism: 8, 11
- Selenocompound metabolism: 8, 9
- Streptomycin biosynthesis: 8, 10
- Vitamin B6 metabolism: 8, 5
- Limonene and pinene degradation: 8, 23
- Benzoate degradation: 7, 37
- Geraniol degradation: 7, 22
- Steroid degradation: 7, 9
- D-Glutamine and D-glutamate metabolism: 6, 10
- beta-Alanine metabolism: 6, 26
- Lipopolysaccharide biosynthesis: 6, 4
- Lysine degradation: 5, 34
- Aminobenzoate degradation: 5, 28
- Glycerolipid metabolism: 5, 5
- C5-Branched dibasic acid metabolism: 5, 9
- Xylene degradation: 5, 4
- Chloroalkane and chloroalkene degradation: 5, 6
- Pentose and glucuronate interconversions: 4, 4
- Polyketide sugar unit biosynthesis: 4, 5
- Lipoic acid metabolism: 4, 2
- Phenylpropanoid biosynthesis: 4, 2
- Glucosinolate biosynthesis: 3, 2
- Isoquinoline alkaloid biosynthesis: 3, 4
- Dioxin degradation: 3, 4
- Tropane, piperidine and pyridine alkaloid biosynthesis: 3, 4
- Ether lipid metabolism: 3, 5
- Carotenoid biosynthesis: 3, 1
- Synthesis and degradation of ketone bodies: 2, 11
- Steroid biosynthesis: 2, 1
- Biosynthesis of siderophore group nonribosomal peptides: 2, 2
- Novobiocin biosynthesis: 2, 4
- Styrene degradation: 2, 5
- Caprolactam degradation: 2, 23
- Fluorobenzoate degradation: 2, 2
- D-Alanine metabolism: 2, 2
- Toluene degradation: 2, 2
- Naphthalene degradation: 2, 3
- Nitrotoluene degradation: 2, 3
- Primary bile acid biosynthesis: 2, 2
- Retinol metabolism: 2, 3
- Ascorbate and aldarate metabolism: 1, 1
- Atrazine degradation: 1, 3
- Betalain biosynthesis: 1, 1
- Benzoxazinoid biosynthesis: 1, 1
- Butirosin and neomycin biosynthesis: 1, 1
- Biosynthesis of vancomycin group antibiotics: 1, 2
- Tetracycline biosynthesis: 1, 3
- Aflatoxin biosynthesis: 1, 3
- Arachidonic acid metabolism: 1, 2
- Linoleic acid metabolism: 1, 1
- Zeatin biosynthesis: 1, 1
- Caffeine metabolism: 1, 1
- Steroid hormone biosynthesis: 1, 1
- Biosynthesis of ansamycins: 1, 1

Biomass reaction BIOMASS_REACTION: glycine + L-tyrosine zwitterion + L-aspartate(1-) + L-lysinium(1+) + L-threonine zwitterion + L-isoleucine zwitterion + L-leucine zwitterion + L-valine zwitterion + L-argininium(1+) + L-asparagine zwitterion + glutamate(1-) + L-glutamine zwitterion + L-proline + L-histidine zwitterion + L-alanine zwitterion + L-serine + L-cysteine zwitterion + L-methionine zwitterion + L-phenylalanine + L-tryptophan zwitterion + AMP + GMP(3-) + CMP + UMP(2-) + dAMP + dGMP(2-) + dCMP(2-) + dTMP + glycogen + ATP => ADP + phosphate + biomass